# Cardiolipin Biosynthesis CL(i-12:0/a-21:0/a-21:0/a-21:0)[rac] (PW579367)

Organism: Bos taurus
Category: Metabolic
Propagated by homology from PW375697

## Reactions among these elements
1. Dihydroxyacetone phosphate + NADH => Glycerol 3-phosphate + NAD; enzyme: Glycerol-3-phosphate dehydrogenase [NAD(+)], cytoplasmic (GPD1)
2. Isododecanoyl-CoA + Glycerol 3-phosphate => Coenzyme A + LysoPA(i-12:0/0:0); enzyme: Glycerol-3-phosphate acyltransferase
3. LysoPA(i-12:0/0:0) + Anteisoheneicosanoyl-CoA => PA(i-12:0/a-21:0) + Coenzyme A; enzyme: 1-Acyl-sn-glycerol-3-phosphate acyltransferase epsilon
4. Cytidine triphosphate + PA(i-12:0/a-21:0) => Pyrophosphate + CDP-DG(i-12:0/a-21:0); enzyme: Phosphatidate cytidylyltransferase 2
5. CDP-DG(i-12:0/a-21:0) + Glycerol 3-phosphate => PGP(i-12:0/a-21:0) + Cytidine monophosphate; enzyme: CDP-diacylglycerol--glycerol-3-phosphate 3-phosphatidyltransferase, mitochondrial

## Proteins
Glycerol-3-phosphate dehydrogenase [NAD(+)], cytoplasmic (GPD1, Q5EA88); Glycerol-3-phosphate dehydrogenase [NAD(+)], cytoplasmic (GPD1, Q2HJE6); Phosphatidate cytidylyltransferase 2 (CDS2, A0JNC1); CDP-diacylglycerol--glycerol-3-phosphate 3-phosphatidyltransferase, mitochondrial (PGS1, Q2KJ28); Glycerol-3-phosphate acyltransferase; 1-Acyl-sn-glycerol-3-phosphate acyltransferase epsilon; Phosphatidylglycerophosphatase and protein-tyrosine phosphatase 1; Cardiolipin synthase

## Genes in the diagram
GPAM, AGPAT4, PTPMT1, CRLS1

## Metabolites
Anteisoheneicosanoyl-CoA; CDP-DG(a-21:0/a-21:0); CDP-DG(i-12:0/a-21:0); Coenzyme A; Cytidine monophosphate; Cytidine triphosphate; Dihydroxyacetone phosphate; Glycerol 3-phosphate; Hydrogen Ion; Isododecanoyl-CoA; LysoPA(i-12:0/0:0); NAD; NADH; PA(i-12:0/a-21:0); PG(16:0/16:0); PGP(i-12:0/a-21:0); Phosphate; Pyrophosphate; Water

## Description
Cardiolipin (CL) is an important component of the inner mitochondrial membrane where it constitutes about 20% of the total lipid composition. It is essential for the optimal function of numerous enzymes that are involved in mitochondrial energy metabolism (Wikipedia). Cardiolipin biosynthesis occurs mainly in the mitochondria, but there also exists an alternative synthesis route for CDP-diacylglycerol that takes place in the endoplasmic reticulum. This second route may supplement this pathway. All membrane-localized enzymes are coloured dark green in the image. First, dihydroxyacetone phosphate (or glycerone phosphate) from glycolysis is used by the cytosolic enzyme glycerol-3-phosphate dehydrogenase [NAD(+)] to synthesize sn-glycerol 3-phosphate. Second, the mitochondrial outer membrane enzyme glycerol-3-phosphate acyltransferase esterifies an acyl-group to the sn-1 position of sn-glycerol 3-phosphate to form 1-acyl-sn-glycerol 3-phosphate (lysophosphatidic acid or LPA). Third, the enzyme 1-acyl-sn-glycerol-3-phosphate acyltransferase converts LPA into phosphatidic acid (PA or 1,2-diacyl-sn-glycerol 3-phosphate) by esterifying an acyl-group to the sn-2 position of the glycerol backbone. PA is then transferred to the inner mitochondrial membrane to continue cardiolipin synthesis. Fourth, magnesium-dependent phosphatidate cytidylyltransferase catalyzes the conversion of PA into CDP-diacylglycerol. Fifth, CDP-diacylglycerol--glycerol-3-phosphate 3-phosphatidyltransferase synthesizes phosphatidylglycerophosphate (PGP). Sixth, phosphatidylglycerophosphatase and protein-tyrosine phosphatase dephosphorylates PGP to form phosphatidylglycerol (PG). Last, cardiolipin synthase catalyzes the synthesis of cardiolipin by transferring a phosphatidyl group from a second CDP-diacylglycerol to PG. It requires a divalent metal cation cofactor.